One subsystem of AGORA2 Staphylococcus aureus M0660, a genome-scale metabolic model of Staphylococcus aureus M0660, version 2.01: 5 reactions and 5 genes.

reaction | equation | compartment | EC | gene rule | PMID
Hydroxymethylglutaryl CoA synthase | Coenzyme A + proton + Hydroxymethylglutaryl-CoA <=> Acetoacetyl-CoA + Acetyl-CoA + Water | cytosol | 2.3.3.10 | B458_RS05990 | -
Mevalonate Kinase (ATP) Cytosol | ATP + (R)-mevalonate => (R)-5-phosphonatomevalonate(3-) + ADP + proton | cytosol | - | B458_RS15390 | -
Phosphomevalonate Kinase, Cytosol | (R)-5-phosphonatomevalonate(3-) + ATP => (R)-5-Diphosphomevalonate + ADP | cytosol | - | B458_RS15400 | -
Diphosphomevalonate Decarboxylase, Cytosol | (R)-5-Diphosphomevalonate + ATP => ADP + Carbon dioxide + Isopentenyl diphosphate + hydrogenphosphate | cytosol | - | B458_RS15395 | -
Isopentenyl-Diphosphate D-Isomerase | Isopentenyl diphosphate <=> Dimethylallyl diphosphate | cytosol | 5.3.3.2 | B458_RS05010 | -

Genes: B458_RS15395, B458_RS05990, B458_RS05010, B458_RS15390, B458_RS15400

Subsystem: Squalene and cholesterol synthesis